Two-component system - Thauera sp. JM12B12
KEGG pathway thaj02020
Organism: Thauera sp. JM12B12 (Prokaryotes > Bacteria > Betaproteobacteria > Thauera)
Genes are placed on KEGG's reference pathway by orthology. The organism may not use every step.
Only part of this genome's gene assignments is listed here.
Class: Environmental Information Processing > Signal transduction

Two-component signal transduction systems enable bacteria to sense, respond, and adapt to changes in their environment or in their intracellular state. Each two-component system consists of a sensor protein-histidine kinase (HK) and a response regulator (RR). In the prototypical two-component pathway, the sensor HK phosphorylates its own conserved His residue in response to a signal(s) in the environment. Subsequently, the phosphoryl group of HK is transferred onto a specific Asp residue on the RR. The activated RR can then effect changes in cellular physiology, often by regulating gene expression. Two-component pathways thus often enable cells to sense and respond to stimuli by inducing changes in transcription.

Interactions and regulation (reference wiring, genes placed by orthology):
* Key: -> activation, -| inhibition, => induced expression, =| repressed expression, --- binding, -+- dissociation, ..> indirect effect, -/- lost interaction, ... state change.
* Nitrogen is linked to glnL (relation type not given)
* glnL -> ntrC (phosphorylation)

Genes:
* ccoO (AAG895_14395): cytochrome c oxidase cbb3-type subunit II [K00405]
* ompR (AAG895_10800): two-component system, OmpR family, phosphate regulon response regulator OmpR [K07659]
* narL (AAG895_18585): two-component system, NarL family, nitrate/nitrite response regulator NarL [K07684]
* glnL (AAG895_16735): two-component system, NtrC family, nitrogen regulation sensor histidine kinase GlnL [K07708; EC 2.7.13.3]
* ntrC (AAG895_16740): two-component system, NtrC family, nitrogen regulation response regulator GlnG [K07712]
